One subsystem of Model Exported from COBRA Toolbox (turnbaughlab/2022_Elenta_metabolicReconstructions), a genome-scale metabolic model of an organism or community that the file does not name: 6 reactions and 16 genes.

1. Coproporphyrinogen Oxidase (O2 Required), EC 1.3.3.3
   Coproporphyrinogen III + 2 H+ + O2 -> 2 CO2 + 2 H2O + Protoporphyrinogen IX  (cytoplasm)
   Genes: Eggerthella_lenta_ATCC25559.CDS.2065 or Eggerthella_lenta_ATCC25559.CDS.164_CDS or Eggerthella_lenta_ATCC25559.CDS.2065_CDS or Eggerthella_lenta_ATCC25559.CDS.164 or Eggerthella_lenta_ATCC25559.CDS.2305_CDS or Eggerthella_lenta_ATCC25559.CDS.2305

2. Ferrochelatase, Cytosol
   Fe2+ + Protoporphyrin -> 2 H+ + Protoheme  (cytoplasm)
   Genes: Eggerthella_lenta_ATCC25559.CDS.256_CDS or Eggerthella_lenta_ATCC25559.CDS.256

3. glutamate-1-semialdehyde aminotransferase, EC 5.4.3.8
   L-Glutamate 1-semialdehyde <-> 5-Amino-4-oxopentanoate  (cytoplasm)
   Genes: Eggerthella_lenta_ATCC25559.CDS.1492 or Eggerthella_lenta_ATCC25559.CDS.1492_CDS

4. Porphobilinogen Synthase, EC 4.2.1.24
   2 5-Amino-4-oxopentanoate -> 2 H2O + H+ + Porphobilinogen  (cytoplasm)
   Genes: Eggerthella_lenta_ATCC25559.CDS.1490 or Eggerthella_lenta_ATCC25559.CDS.1490_CDS

5. Hydroxymethylbilane Synthase, EC 2.5.1.61, 4.3.1.8
   H2O + 4 Porphobilinogen -> Hydroxymethylbilane + 4 Ammonium  (cytoplasm)
   Genes: Eggerthella_lenta_ATCC25559.CDS.1487_CDS or Eggerthella_lenta_ATCC25559.CDS.1487

6. Uroporphyrinogen-Iii Synthase, EC 4.2.1.75
   Hydroxymethylbilane -> H2O + Uroporphyrinogen III  (cytoplasm)
   Genes: Eggerthella_lenta_ATCC25559.CDS.1488_CDS or Eggerthella_lenta_ATCC25559.CDS.1488

Subsystem: Heme synthesis